Organism: Bos taurus
Category: Metabolite Pathway / Metabolic
Propagated by homology from SMP0026801

Reactions among these elements
1. Dihydroxyacetone phosphate + NADH => Glycerol 3-phosphate + NAD; enzyme: Glycerol-3-phosphate dehydrogenase [NAD(+)], cytoplasmic (GPD1)
2. Decanoyl-CoA + Glycerol 3-phosphate => Coenzyme A + LysoPA(10:0/0:0); enzyme: Glycerol-3-phosphate acyltransferase (GNPAT), glycerol-3-phosphate acyltransferase
3. LysoPA(10:0/0:0) + Heneicosanoyl-CoA => Coenzyme A + PA(10:0/21:0); enzyme: 1-Acyl-sn-glycerol-3-phosphate acyltransferase (AGPAT1)
4. PA(10:0/21:0) + Water => DG(10:0/21:0/0:0) + Phosphate; enzyme: Phosphatidate phosphatase
5. DG(10:0/21:0/0:0) + Pentadecanoyl-CoA => TG(10:0/21:0/15:0) + Coenzyme A; enzyme: Diacylglycerol O-acyltransferase

Proteins
Glycerol-3-phosphate dehydrogenase [NAD(+)], cytoplasmic (GPD1, Q5EA88)

Metabolites
Coenzyme A; Decanoyl-CoA; DG(10:0/21:0/0:0); Dihydroxyacetone phosphate; Glycerol 3-phosphate; Heneicosanoyl-CoA; Hydrogen Ion; LysoPA(10:0/0:0); NAD; NADH; PA(10:0/21:0); Pentadecanoyl-CoA; Phosphate; TG(10:0/21:0/15:0); Water

Description
A triglyceride (TG, triacylglycerol, TAG, or triacylglyceride) is an ester derived from glycerol and three fatty acids. Triglycerides are the main constituents of body fat in humans and other animals, as well as vegetable fat. They are also present in the blood to enable the bidirectional transference of adipose fat and blood glucose from the liver, and are a major component of human skin oils. (Wikipedia) De novo biosynthesis of triglycerides is also known as the phosphatidic acid pathway, and it is mainly associated with the liver and adipose tissue. All membrane-localized enzymes are coloured dark green in the image. First, dihydroxyacetone phosphate (or glycerone phosphate) from glycolysis is used by the cytosolic enzyme glycerol-3-phosphate dehydrogenase [NAD(+)] to synthesize sn-glycerol 3-phosphate. Second, the mitochondrial outer membrane enzyme glycerol-3-phosphate acyltransferase esterifies an acyl-group to the sn-1 position of sn-glycerol 3-phosphate to form 1-acyl-sn-glycerol 3-phosphate (lysophosphatidic acid or LPA). The next three steps are localized to the endoplasmic reticulum membrane. The enzyme 1-acyl-sn-glycerol-3-phosphate acyltransferase converts LPA into phosphatidic acid (1,2-diacyl-sn-glycerol 3-phosphate) by esterifying an acyl-group to the sn-2 position of the glycerol backbone. Next, magnesium-dependent phosphatidate phosphatase catalyzes the conversion of phosphatidic acid into diacylglycerol. Last, the enzyme diacylglycerol O-acyltransferase synthesizes triacylglycerol from diacylglycerol and a fatty acyl-CoA.

References
PMID 16305752, PMID 16276094, PMID 11860120, PMID 19393038, PMID 11827942, PMID 12077321

Pathway: De Novo Triacylglycerol Biosynthesis TG(10:0/21:0/15:0) (SMP0158635)